# Base excision repair - Thermoanaerobacterium thermosaccharolyticum M0795
KEGG pathway tto03410
Organism: Thermoanaerobacterium thermosaccharolyticum M0795 (Prokaryotes > Bacteria > Clostridia > Thermoanaerobacterium)
Projected from a reference pathway through KEGG orthologs, so not all of it need apply to this organism.
Class: Genetic Information Processing > Replication and repair

Genes
* Thethe_02221: 3-methyladenine DNA glycosylase/8-oxoguanine DNA glycosylase [K03660; EC 3.2.2.-, 4.2.99.18]
* endonuclease III (Thethe_02050): DNA-(apurinic or apyrimidinic site) lyase [K10773; EC 3.2.2.-, 4.2.99.18]
* Thethe_00074: 3-methyladenine DNA glycosylase [K01246; EC 3.2.2.20]
* Thethe_00069: uracil-DNA glycosylase, family 4 [K21929; EC 3.2.2.27]
* Thethe_00825: apurinic endonuclease APN1 [K01151; EC 3.1.21.2]
* Thethe_01521: single-stranded-DNA-specific exonuclease RecJ [K07462; EC 3.1.-.-]
* Thethe_02168: DNA ligase, NAD-dependent [K01972; EC 6.5.1.2]
